Cell wall biosynthesis in Providencia stuartii FDAARGOS 87
Subsystem of AGORA2 Providencia stuartii FDAARGOS 87, a genome-scale metabolic model of Providencia stuartii FDAARGOS 87, version 2.01. It holds 33 reactions and 19 genes.
Reactions are grouped by the subsystem they have in other AGORA2 strains.

1. glucosamine-1-phosphate N-acetyltransferase (G1PACT), EC 2.3.1.157
   Acetyl-CoA + D-Glucosamine 1-phosphate => N-Acetyl-D-glucosamine 1-phosphate + CoA + H+  (cytoplasm)
   Genes: Providencia_stuartii_FDAARGOS_87__.RAST.CDS.2502 and Providencia_stuartii_FDAARGOS_87__.RAST.CDS.2502
   MetaNetX MNXR2417

2. glutamine synthetase (uaaAgld) (GLNSP1), EC 6.3.1.2
   ATP + Ammonium + Undecaprenyl-diphospho-N-acetylmuramoyl-(N-acetylglucosamine)-L-alanyl-D-glutamyl-L-lysyl-D-alanyl-D-alanine => ADP + H+ + phosphate + Undecaprenyl-diphospho-N-acetylmuramoyl-(N-acetylglucosamine)-L-alanyl-D-glutaminyl-L-lysyl-D-alanyl-D-alanine  (cytoplasm)
   Genes: Providencia_stuartii_FDAARGOS_87__.RAST.CDS.2260
   MetaNetX MNXR83019

3. Hexadecanoyl(palmitoyl)-glycerol-3-phosphate O-acyltransferase (HDG3PACT)
   Glycerol 3-phosphate + fa6coa,Iso-C16:0 CoA Isohexadecanoyl-CoA <=> 1-hexadecanoyl-sn-glycerol 3-phosphate + CoA  (cytoplasm)
   Genes: Providencia_stuartii_FDAARGOS_87__.RAST.CDS.2110 or (Providencia_stuartii_FDAARGOS_87__.RAST.CDS.3345 and Providencia_stuartii_FDAARGOS_87__.RAST.CDS.710)
   MetaNetX MNXR80496

4. phosphoglucosamine mutase (PGAMT), EC 5.4.2.10
   D-Glucosamine 1-phosphate <=> D-Glucosamine 6-phosphate  (cytoplasm)
   Genes: Providencia_stuartii_FDAARGOS_87__.RAST.CDS.2867 or Providencia_stuartii_FDAARGOS_87__.RAST.CDS.4497
   MetaNetX MNXR4183

5. Stearoyl-glycerol-3-phosphate O-acyltransferase (SGAT)
   Glycerol 3-phosphate + Stearoyl-CoA (n-C18:0CoA) => 1-octadecanoyl-sn-glycerol 3-phosphate + CoA  (cytoplasm)
   Genes: Providencia_stuartii_FDAARGOS_87__.RAST.CDS.2110 or (Providencia_stuartii_FDAARGOS_87__.RAST.CDS.710 and Providencia_stuartii_FDAARGOS_87__.RAST.CDS.3345)
   MetaNetX MNXR92341

6. Tetradecanoyl-CoA(myristoyl)-glycerol-3-phosphate O-acyltransferase (TDG3PACT)
   Glycerol 3-phosphate + Tetradecanoyl-CoA (n-C14:0CoA) <=> 1-tetradecanoyl-sn-glycerol 3-phosphate + CoA  (cytoplasm)
   Genes: Providencia_stuartii_FDAARGOS_87__.RAST.CDS.2110 or (Providencia_stuartii_FDAARGOS_87__.RAST.CDS.3345 and Providencia_stuartii_FDAARGOS_87__.RAST.CDS.710)
   MetaNetX MNXR28660

7. dTDP-4-amino-4,6-dideoxy-D-glucose acetyltransferase (TDPADGAT), EC 2.3.1.210
   Acetyl-CoA + dTDP-4-amino-4,6-dideoxy-D-galactose => CoA + dTDP-4-acetamido-4,6-dideoxy-D-galactose + H+  (cytoplasm)
   Genes: Providencia_stuartii_FDAARGOS_87__.RAST.CDS.2769
   MetaNetX MNXR94268

8. DTDP-4-Dehydrorhamnose 3, 5-Epimerase (TDPDRE), EC 5.1.3.13
   dTDP-4-dehydro-6-deoxy-alpha-D-glucose(2-) => dTDP-4-dehydro-6-deoxy-L-mannose(2-)  (cytoplasm)
   MetaNetX MNXR74752

9. myristoyl-lipoteichoic acid synthesis (n=24), linked, N-acetylglucosamine substituted (TECA5S140), EC 2.7.8.-
   Myristoyllipoteichoic acid (n=24), linked, unsubstituted + 24 UDP-N-acetyl-alpha-D-glucosamine(2-) <=> 24 H+ + Myristoyllipoteichoic acid (n=24), linked, N-acetyl-D-glucosamine + 24 UDP  (cytoplasm)
   Genes: Providencia_stuartii_FDAARGOS_87__.RAST.CDS.2763
   MetaNetX MNXR67455

10. palmitoyl-lipoteichoic acid synthesis (n=24), linked, N-acetylglucosamine substituted (TECA5S160), EC 2.7.8.-
   Palmitoyllipoteichoic acid (n=24), linked, unsubstituted + 24 UDP-N-acetyl-alpha-D-glucosamine(2-) <=> 24 H+ + Palmitoyllipoteichoic acid (n=24), linked, N-acetyl-D-glucosamine + 24 UDP  (cytoplasm)
   Genes: Providencia_stuartii_FDAARGOS_87__.RAST.CDS.2763
   MetaNetX MNXR67454

11. stearoyl-lipoteichoic acid synthesis (n=24), linked, N-acetylglucosamine substituted (TECA5S180), EC 2.7.8.-
   Stearoyllipoteichoic acid (n=24), linked, unsubstituted + 24 UDP-N-acetyl-alpha-D-glucosamine(2-) <=> 24 H+ + Stearoyllipoteichoic acid (n=24), linked, N-acetyl-D-glucosamine + 24 UDP  (cytoplasm)
   Genes: Providencia_stuartii_FDAARGOS_87__.RAST.CDS.2763
   MetaNetX MNXR67456

12. anteisopentadecanoyl-lipoteichoic acid synthesis (n=24), linked, N-acetylglucosamine substituted (TECA5SAI15), EC 2.7.8.-
   Anteisopentadecanoyllipoteichoic acid (n=24), linked, unsubstituted + 24 UDP-N-acetyl-alpha-D-glucosamine(2-) <=> Anteisopentadecanoyllipoteichoic acid (n=24), linked, N-acetyl-D-glucosamine + 24 H+ + 24 UDP  (cytoplasm)
   Genes: Providencia_stuartii_FDAARGOS_87__.RAST.CDS.2763
   MetaNetX MNXR67461

13. anteisoheptadecanoyl-lipoteichoic acid synthesis (n=24), linked, N-acetylglucosamine substituted (TECA5SAI17), EC 2.7.8.-
   Anteisoheptadecanoyllipoteichoic acid (n=24), linked, unsubstituted + 24 UDP-N-acetyl-alpha-D-glucosamine(2-) <=> Anteisoheptadecanoyllipoteichoic acid (n=24), linked, N-acetyl-D-glucosamine + 24 H+ + 24 UDP  (cytoplasm)
   Genes: Providencia_stuartii_FDAARGOS_87__.RAST.CDS.2763
   MetaNetX MNXR67458

14. isotetradecanoyl-lipoteichoic acid synthesis (n=24), linked, N-acetylglucosamine substituted (TECA5SI14), EC 2.7.8.-
   Isotetradecanoyllipoteichoic acid (n=24), linked, unsubstituted + 24 UDP-N-acetyl-alpha-D-glucosamine(2-) <=> 24 H+ + Isotetradecanoyllipoteichoic acid (n=24), linked, N-acetyl-D-glucosamine + 24 UDP  (cytoplasm)
   Genes: Providencia_stuartii_FDAARGOS_87__.RAST.CDS.2763
   MetaNetX MNXR67459

15. isopentadecanoyl-lipoteichoic acid synthesis (n=24), linked, N-acetylglucosamine substituted (TECA5SI15), EC 2.7.8.-
   Isopentadecanoyllipoteichoic acid (n=24), linked, unsubstituted + 24 UDP-N-acetyl-alpha-D-glucosamine(2-) <=> 24 H+ + Isopentadecanoyllipoteichoic acid (n=24), linked, N-acetyl-D-glucosamine + 24 UDP  (cytoplasm)
   Genes: Providencia_stuartii_FDAARGOS_87__.RAST.CDS.2763
   MetaNetX MNXR67460

16. isohexadecanoyl-lipoteichoic acid synthesis (n=24), linked, N-acetylglucosamine substituted (TECA5SI16), EC 2.7.8.-
   Isohexadecanoyllipoteichoic acid (n=24), linked, unsubstituted + 24 UDP-N-acetyl-alpha-D-glucosamine(2-) <=> 24 H+ + Isohexadecanoyllipoteichoic acid (n=24), linked, N-acetyl-D-glucosamine + 24 UDP  (cytoplasm)
   Genes: Providencia_stuartii_FDAARGOS_87__.RAST.CDS.2763
   MetaNetX MNXR67462

17. isoheptadecanoyl-lipoteichoic acid synthesis (n=24), linked, N-acetylglucosamine substituted (TECA5SI17), EC 2.7.8.-
   Isoheptadecanoyllipoteichoic acid (n=24), linked, unsubstituted + 24 UDP-N-acetyl-alpha-D-glucosamine(2-) <=> 24 H+ + Isoheptadecanoyllipoteichoic acid (n=24), linked, N-acetyl-D-glucosamine + 24 UDP  (cytoplasm)
   Genes: Providencia_stuartii_FDAARGOS_87__.RAST.CDS.2763
   MetaNetX MNXR67457

18. teichuronic acid n=45 unlinked GalNAc-GlcA repeated (TEICH45)
   45 UDP-N-acetyl-D-galactosamine(2-) + 45 UDP-D-glucuronate <=> 45 H+ + teichuronic acid (GlcA + GalNac, 45 repeating unit) + 45 UDP + 45 UMP  (cytoplasm)
   Genes: unknown genes and Providencia_stuartii_FDAARGOS_87__.RAST.CDS.2623 and unknown gene
   MetaNetX MNXR67395

19. UDP-N-acetylenolpyruvoylglucosamine reductase (UAPGR), EC 1.1.1.158
   H+ + NADPH + UDP-N-acetyl-3-O-(1-carboxyvinyl)-D-glucosamine => NADP+ + UDP-N-acetylmuramate  (cytoplasm)
   Genes: Providencia_stuartii_FDAARGOS_87__.RAST.CDS.2697
   MetaNetX MNXR55988

20. UDP-N-acetylmuramoyl-L-alanine synthetase (UAMAS), EC 6.3.2.8
   L-alanine + ATP + UDP-N-acetylmuramate => ADP + H+ + phosphate + UDP-N-acetylmuramoyl-L-alanine  (cytoplasm)
   Genes: Providencia_stuartii_FDAARGOS_87__.RAST.CDS.1188
   MetaNetX MNXR55986

21. UDP-N-acetylmuramoyl-L-alanyl-D-glutamate synthetase (UAMAGS), EC 6.3.2.9
   ATP + D-Glutamate + UDP-N-acetylmuramoyl-L-alanine => ADP + H+ + phosphate + UDP-N-acetylmuramoyl-L-alanyl-D-glutamate  (cytoplasm)
   Genes: Providencia_stuartii_FDAARGOS_87__.RAST.CDS.1191
   MetaNetX MNXR5205

22. UDP-N-acetylmuramoyl-L-alanyl-D-glutamyl-meso-2,6-diaminopimelate synthetase (UAAGDS), EC 6.3.2.13
   meso-2,6-Diaminoheptanedioate + ATP + UDP-N-acetylmuramoyl-L-alanyl-D-glutamate => ADP + H+ + phosphate + UDP-N-acetylmuramoyl-L-alanyl-D-gamma-glutamyl-meso-2,6-diaminopimelate  (cytoplasm)
   Genes: Providencia_stuartii_FDAARGOS_87__.RAST.CDS.1194
   MetaNetX MNXR5186

23. UDP-N-acetylmuramoyl-L-alanyl-D-glutamyl-meso-2,6-diaminopimeloyl-D-alanyl-D-alanine synthetase (UGMDDS), EC 6.3.2.15
   D-Alanyl-D-alanine + ATP + UDP-N-acetylmuramoyl-L-alanyl-D-gamma-glutamyl-meso-2,6-diaminopimelate => ADP + H+ + phosphate + UDP-N-acetylmuramoyl-L-alanyl-D-glutamyl-meso-2,6-diaminopimeloyl-D-alanyl-D-alanine  (cytoplasm)
   MetaNetX MNXR5251

24. phospho-N-acetylmuramoyl-pentapeptide-transferase (meso-2,6-diaminopimelate) (PAPPT3), EC 2.7.8.13
   Undecaprenyl phosphate + UDP-N-acetylmuramoyl-L-alanyl-D-glutamyl-meso-2,6-diaminopimeloyl-D-alanyl-D-alanine => Undecaprenyl-diphospho-N-acetylmuramoyl-L-alanyl-D-glutamyl-meso-2,6-diaminopimeloyl-D-alanyl-D-alanine + UMP  (cytoplasm)
   Genes: Providencia_stuartii_FDAARGOS_87__.RAST.CDS.1192
   MetaNetX MNXR4101

25. UDP-N-acetylglucosamine-N-acetylmuramyl-(pentapeptide)pyrophosphoryl-undecaprenol N-acetylglucosamine transferase (UAGPT3), EC 2.4.1.227
   UDP-N-acetyl-alpha-D-glucosamine(2-) + Undecaprenyl-diphospho-N-acetylmuramoyl-L-alanyl-D-glutamyl-meso-2,6-diaminopimeloyl-D-alanyl-D-alanine => H+ + Undecaprenyl-diphospho-N-acetylmuramoyl-(N-acetylglucosamine)-L-ala-D-glu-meso-2,6-diaminopimeloyl-D-ala-D-ala + UDP  (cytoplasm)
   Genes: Providencia_stuartii_FDAARGOS_87__.RAST.CDS.1189
   MetaNetX MNXR55985

26. glutamine synthetase (uaagmda) (GLNSP3), EC 6.3.1.2
   ATP + Ammonium + Undecaprenyl-diphospho-N-acetylmuramoyl-(N-acetylglucosamine)-L-ala-D-glu-meso-2,6-diaminopimeloyl-D-ala-D-ala => ADP + H+ + phosphate + Undecaprenyl-diphospho-N-acetylmuramoyl-(N-acetylglucosamine)-L-alanyl-D-glutaminyl-meso-2,6-diaminopimeloyl-D-alanyl-D-alanine  (cytoplasm)
   Genes: Providencia_stuartii_FDAARGOS_87__.RAST.CDS.2260
   MetaNetX MNXR83021

27. Peptidoglycan subunit synthesis (PEPGLY)
   Peptidoglycan polymer (n-1 subunits) + H+ + Undecaprenyl-diphospho-N-acetylmuramoyl-(N-acetylglucosamine)-L-ala-D-glu-meso-2,6-diaminopimeloyl-D-ala-D-ala => Peptidoglycan polymer (n subunits) + CO2 + Undecaprenyl diphosphate  (cytoplasm)
   Genes: Providencia_stuartii_FDAARGOS_87__.RAST.CDS.2447 or Providencia_stuartii_FDAARGOS_87__.RAST.CDS.1378
   MetaNetX MNXR67415

28. undecaprenyl-diphosphatase (UDCPDP), EC 3.6.1.27
   H2O + Undecaprenyl diphosphate => H+ + phosphate + Undecaprenyl phosphate  (cytoplasm)
   MetaNetX MNXR55989

29. UDP-N-acetylglucosamine:undecaprenylphosphate N-acetylglucosamine -1-phosphate transferase (ACGAMT), EC 2.7.8.33
   UDP-N-acetyl-alpha-D-glucosamine(2-) + Undecaprenyl phosphate => UMP + Undecaprenyl diphospho N-acetyl-glucosamine  (cytoplasm)
   Genes: Providencia_stuartii_FDAARGOS_87__.RAST.CDS.2763
   MetaNetX MNXR81467

30. phospho-N-acetylmuramoyl-pentapeptide-transferase (gamma-glutamate) (PAPPT2), EC 2.7.8.13
   UDP-N-acetylmuramoyl-L-alanyl-gamma-D-glutamyl-L-lysyl-D-alanyl-D-alanine + Undecaprenyl phosphate => Undecaprenyl-diphospho-N-acetylmuramoyl-L-alanyl-gamma-D-glutamyl-L-lysyl-D-alanyl-D-alanine + UMP  (cytoplasm)
   Genes: Providencia_stuartii_FDAARGOS_87__.RAST.CDS.1192
   MetaNetX MNXR55822

31. UDP-N-acetylglucosamine-N-acetylmuramyl-(pentapeptide)pyrophosphoryl-undecaprenol N-acetylglucosamine transferase (UAGPT2), EC 2.4.1.227
   Undecaprenyl-diphospho-N-acetylmuramoyl-L-alanyl-gamma-D-glutamyl-L-lysyl-D-alanyl-D-alanine + UDP-N-acetyl-alpha-D-glucosamine(2-) => H+ + Undecaprenyl-diphospho-N-acetylmuramoyl-(N-acetylglucosamine)-L-alanyl-gamma-D-glutamyl-L-lysyl-D-alanyl-D-alanine + UDP  (cytoplasm)
   Genes: Providencia_stuartii_FDAARGOS_87__.RAST.CDS.1189
   MetaNetX MNXR55984

32. glutamine synthetase (uaaGgla) (GLNSP2), EC 6.3.1.2
   ATP + Ammonium + Undecaprenyl-diphospho-N-acetylmuramoyl-(N-acetylglucosamine)-L-alanyl-gamma-D-glutamyl-L-lysyl-D-alanyl-D-alanine => ADP + H+ + phosphate + Undecaprenyl-diphospho-N-acetylmuramoyl-(N-acetylglucosamine)-L-alanyl-D-isoglutaminyl-L-lysyl-D-alanyl-D-alanine  (cytoplasm)
   Genes: Providencia_stuartii_FDAARGOS_87__.RAST.CDS.2260
   MetaNetX MNXR83020

33. Undecaprenyl diphosphate synthase (UDCPDPS), EC 2.5.1.31
   Farnesyl diphosphate + 8 Isopentenyl diphosphate => 8 Diphosphate + Undecaprenyl diphosphate  (cytoplasm)
   Genes: Providencia_stuartii_FDAARGOS_87__.RAST.CDS.3571
   MetaNetX MNXR55990